Fatty Acid Degradation in Fusobacterium varium
Subsystem of 856.21 (emmamglass/PATHGENN), a genome-scale metabolic model of Fusobacterium varium. It holds 4 reactions and 11 genes.
The model file names no subsystems; reactions are grouped by the subsystem or pathway that their identifiers have in BiGG, VMH, KEGG or MetaCyc, so a group may be only a fragment of its pathway.
The model names genes by KEGG entries, such as ful:C4N20_11775. These are probably homologs, not this organism's own genes.

1. Acetyl-Coa C-Acyltransferase, Putative / 3-Ketoacyl-Coa Thiolase, Putative, EC 2.3.1.9
   2 Acetyl-CoA ⇌ CoA + Acetoacetyl-CoA  (cytosol)
   Genes: ful:C4N20_11775 or fva:FV113G1_11850 or fva:FV113G1_21610 or ful:C4N20_16090

2. Butanoyl-CoA:oxygen 2-oxidoreductase, EC 1.3.3.6, 1.3.8.1, 1.3.99.-
   FAD + Butyryl-CoA ⇌ Crotonyl-CoA + FADH2  (cytosol)
   Genes: cazo:G3A45_00360 or fva:FV113G1_26840 or fnu:FN1424 or ctc:CTC_01387

3. Probable Enoyl-Coa Hydratase/Isomerase, EC 4.2.1.-, 4.2.1.17, 4.2.1.55
   H2O + Crotonyl-CoA ⇌ (S)-3-Hydroxybutyryl-CoA  (cytosol)
   Genes: fva:FV113G1_11860

4. primary_alcohol:NAD+ oxidoreductase, EC 1.1.1.1, 1.1.1.71
   1-Alcohol + NAD ⇌ NADH + H+ + RCHO  (cytosol)
   Genes: fva:FV113G1_03390 or dor:Desor_1168